# Peptidoglycan biosynthesis - Bartonella sp. Raccoon60
KEGG pathway barr00550
Organism: Bartonella sp. Raccoon60 (Prokaryotes > Bacteria > Alphaproteobacteria > Bartonella)
The steps and any description are KEGG's general ones. This genome's genes are matched to them by orthology.
Class: Metabolism > Glycan biosynthesis and metabolism

Peptidoglycan is a macromolecule made of long aminosugar strands cross-linked by short peptides. It forms the cell wall in bacteria surrounding the cytoplasmic membrane. The glycan strands are typically comprised of repeating N-acetylglucosamine (GlcNAc) and N-acetylmuramic acid (MurNAc) disaccharides. Each MurNAc is linked to a peptide of three to five amino acid residues. Disaccharide subunits are first assembled on the cytoplasmic side of the bacterial membrane on a polyisoprenoid anchor (lipid I and II). Polymerization of disaccharide subunits by transglycosylases and cross-linking of glycan strands by transpeptidases occur on the other side of the membrane. Bacterial cell wall biosynthesis inhibitors form a major class of antibiotics.

Reactions
UDP-N-acetyl-alpha-D-glucosamine => UDP-N-acetyl-3-(1-carboxyvinyl)-D-glucosamine. Phosphoenolpyruvate + UDP-N-acetyl-alpha-D-glucosamine <=> UDP-N-acetyl-3-(1-carboxyvinyl)-D-glucosamine + Orthophosphate (R00660, EC 2.5.1.7). Catalysed by UDP-N-acetylglucosamine 1-carboxyvinyltransferase: Bra60_011760.
UDP-N-acetyl-3-(1-carboxyvinyl)-D-glucosamine => UDP-N-acetylmuramate. UDP-N-acetylmuramate + NAD+ <=> UDP-N-acetyl-3-(1-carboxyvinyl)-D-glucosamine + NADH + H+ (R03191, EC 1.3.1.98). Catalysed by UDP-N-acetylmuramate dehydrogenase: Bra60_002960.
UDP-N-acetylmuramate => UDP-N-acetylmuramoyl-L-alanine. ATP + UDP-N-acetylmuramate + L-Alanine <=> ADP + Orthophosphate + UDP-N-acetylmuramoyl-L-alanine (R03193, EC 6.3.2.8). Catalysed by UDP-N-acetylmuramate--alanine ligase: Bra60_002950.
UDP-N-acetylmuramoyl-L-alanine => UDP-N-acetylmuramoyl-L-alanyl-D-glutamate. ATP + UDP-N-acetylmuramoyl-L-alanine + D-Glutamate <=> ADP + Orthophosphate + UDP-N-acetylmuramoyl-L-alanyl-D-glutamate (R02783, EC 6.3.2.9). Catalysed by UDP-N-acetylmuramoylalanine--D-glutamate ligase: Bra60_002920.
UDP-N-acetylmuramoyl-L-alanyl-gamma-D-glutamyl-L-lysine + D-Alanyl-D-alanine => UDPMurNAc(oyl-L-Ala-D-gamma-Glu-L-Lys-D-Ala-D-Ala). ATP + UDP-N-acetylmuramoyl-L-alanyl-gamma-D-glutamyl-L-lysine + D-Alanyl-D-alanine <=> ADP + Orthophosphate + UDPMurNAc(oyl-L-Ala-D-gamma-Glu-L-Lys-D-Ala-D-Ala) (R04573, EC 6.3.2.10). Catalysed by UDP-N-acetylmuramoyl-tripeptide--D-alanyl-D-alanine ligase: Bra60_002900.
UDPMurNAc(oyl-L-Ala-D-gamma-Glu-L-Lys-D-Ala-D-Ala) + di-trans,poly-cis-Undecaprenyl phosphate => MurAc(oyl-L-Ala-D-gamma-Glu-L-Lys-D-Ala-D-Ala)-diphospho-undecaprenol. UDPMurNAc(oyl-L-Ala-D-gamma-Glu-L-Lys-D-Ala-D-Ala) + di-trans,poly-cis-Undecaprenyl phosphate <=> UMP + MurAc(oyl-L-Ala-D-gamma-Glu-L-Lys-D-Ala-D-Ala)-diphospho-undecaprenol (R05629, EC 2.7.8.13). Catalysed by phospho-N-acetylmuramoyl-pentapeptide-transferase: Bra60_002910.
MurAc(oyl-L-Ala-D-gamma-Glu-L-Lys-D-Ala-D-Ala)-diphospho-undecaprenol => Undecaprenyl-diphospho-N-acetylmuramoyl-(N-acetylglucosamine)-L-alanyl-gamma-D-glutamyl-L-lysyl-D-alanyl-D-alanine. MurAc(oyl-L-Ala-D-gamma-Glu-L-Lys-D-Ala-D-Ala)-diphospho-undecaprenol + UDP-N-acetyl-alpha-D-glucosamine <=> Undecaprenyl-diphospho-N-acetylmuramoyl-(N-acetylglucosamine)-L-alanyl-gamma-D-glutamyl-L-lysyl-D-alanyl-D-alanine + UDP (R05662, EC 2.4.1.227). Catalysed by UDP-N-acetylglucosamine--N-acetylmuramyl-(pentapeptide) pyrophosphoryl-undecaprenol N-acetylglucosamine transferase: Bra60_002940.
UDP-N-acetylmuramoyl-L-alanyl-D-glutamate => UDP-N-acetylmuramoyl-L-alanyl-gamma-D-glutamyl-meso-2,6-diaminopimelate. ATP + UDP-N-acetylmuramoyl-L-alanyl-D-glutamate + meso-2,6-Diaminoheptanedioate <=> ADP + Orthophosphate + UDP-N-acetylmuramoyl-L-alanyl-gamma-D-glutamyl-meso-2,6-diaminopimelate (R02788, EC 6.3.2.13). Catalysed by UDP-N-acetylmuramoyl-L-alanyl-D-glutamate--2,6-diaminopimelate ligase: Bra60_002890.
UDP-N-acetylmuramoyl-L-alanyl-gamma-D-glutamyl-meso-2,6-diaminopimelate + D-Alanyl-D-alanine => UDP-N-acetylmuramoyl-L-alanyl-D-glutamyl-6-carboxy-L-lysyl-D-alanyl-D-alanine. ATP + UDP-N-acetylmuramoyl-L-alanyl-gamma-D-glutamyl-meso-2,6-diaminopimelate + D-Alanyl-D-alanine <=> ADP + Orthophosphate + UDP-N-acetylmuramoyl-L-alanyl-D-glutamyl-6-carboxy-L-lysyl-D-alanyl-D-alanine (R04617, EC 6.3.2.10). Catalysed by UDP-N-acetylmuramoyl-tripeptide--D-alanyl-D-alanine ligase: Bra60_002900.
UDP-N-acetylmuramoyl-L-alanyl-D-glutamyl-6-carboxy-L-lysyl-D-alanyl-D-alanine + di-trans,poly-cis-Undecaprenyl phosphate => Undecaprenyl-diphospho-N-acetylmuramoyl-L-alanyl-D-glutamyl-meso-2,6-diaminopimeloyl-D-alanyl-D-alanine. UDP-N-acetylmuramoyl-L-alanyl-D-glutamyl-6-carboxy-L-lysyl-D-alanyl-D-alanine + di-trans,poly-cis-Undecaprenyl phosphate <=> UMP + Undecaprenyl-diphospho-N-acetylmuramoyl-L-alanyl-D-glutamyl-meso-2,6-diaminopimeloyl-D-alanyl-D-alanine (R05630, EC 2.7.8.13). Catalysed by phospho-N-acetylmuramoyl-pentapeptide-transferase: Bra60_002910.
Undecaprenyl-diphospho-N-acetylmuramoyl-L-alanyl-D-glutamyl-meso-2,6-diaminopimeloyl-D-alanyl-D-alanine => Undecaprenyl-diphospho-N-acetylmuramoyl-(N-acetylglucosamine)-L-alanyl-D-glutamyl-meso-2,6-diaminopimeloyl-D-alanyl-D-alanine. Undecaprenyl-diphospho-N-acetylmuramoyl-L-alanyl-D-glutamyl-meso-2,6-diaminopimeloyl-D-alanyl-D-alanine + UDP-N-acetyl-alpha-D-glucosamine <=> Undecaprenyl-diphospho-N-acetylmuramoyl-(N-acetylglucosamine)-L-alanyl-D-glutamyl-meso-2,6-diaminopimeloyl-D-alanyl-D-alanine + UDP (R05032, EC 2.4.1.227). Catalysed by UDP-N-acetylglucosamine--N-acetylmuramyl-(pentapeptide) pyrophosphoryl-undecaprenol N-acetylglucosamine transferase: Bra60_002940.
UDP-N-acetyl-3-(1-carboxyvinyl)-D-glucosamine => UDP-N-acetylmuramate. UDP-N-acetylmuramate + NADP+ <=> UDP-N-acetyl-3-(1-carboxyvinyl)-D-glucosamine + NADPH + H+ (R03192, EC 1.3.1.98). Catalysed by UDP-N-acetylmuramate dehydrogenase: Bra60_002960.
D-Alanine <=> D-Alanyl-D-alanine. ATP + 2 D-Alanine <=> ADP + Orthophosphate + D-Alanyl-D-alanine (R01150, EC 6.3.2.4). Catalysed by D-alanine-D-alanine ligase: Bra60_002970.
di-trans,poly-cis-Undecaprenyl diphosphate => di-trans,poly-cis-Undecaprenyl phosphate. di-trans,poly-cis-Undecaprenyl diphosphate + H2O <=> di-trans,poly-cis-Undecaprenyl phosphate + Orthophosphate (R05627, EC 3.6.1.27). Catalysed by undecaprenyl-diphosphatase: Bra60_008110.

Other genes on the map
Bra60_012350: monofunctional biosynthetic peptidoglycan transglycosylase [K03814; EC 2.4.99.28]
Bra60_006150: penicillin-binding protein 1A [K05366; EC 2.4.99.28, 3.4.16.4]
Bra60_009610: penicillin-binding protein 1A [K05366; EC 2.4.99.28, 3.4.16.4]
Bra60_002930: cell division protein FtsW [K03588; EC 2.4.99.28]
Bra60_002880: cell division protein FtsI (penicillin-binding protein 3) [K03587; EC 3.4.16.4]
Bra60_004670: penicillin-binding protein 6, Serine peptidase, MEROPS family S11 [K07258; EC 3.4.16.4]
Bra60_006390: D-alanyl-D-alanine carboxypeptidase (penicillin-binding protein 5/6) [K07258; EC 3.4.16.4]
